Anaerotruncus_SEED_model (itsamit/BovineGut): Galactose metabolism
Organism: an organism or community that the file does not name
9 reactions and 16 genes.
The model file names no subsystems; reactions are grouped by the subsystem or pathway that their identifiers have in BiGG, VMH, KEGG or MetaCyc, so a group may be only a fragment of its pathway.

- ATP + D-Tagatose 6-phosphate <=> ADP + H+ + D-Tagatose 1,6-biphosphate in the cytosol_0. ATP:D-tagatose-6-phosphate 1-phosphotransferase (EC 2.7.1.11, 2.7.1.144, 2.7.1.56), encoded by ((fig|6666666.1104744.peg.1149) and unknown gene) or fig|6666666.1104744.peg.2678 or fig|6666666.1104744.peg.1779 or fig|6666666.1104744.peg.460 or fig|6666666.1104744.peg.1757.
- UDP-glucose <=> UDP-galactose in the cytosol_0. UDPglucose 4-epimerase (EC 5.1.3.2), encoded by fig|6666666.1104744.peg.4176 or fig|6666666.1104744.peg.334 or fig|6666666.1104744.peg.3893 or fig|6666666.1104744.peg.1367.
- UTP + D-Galactose 1-phosphate <=> PPi + UDP-galactose in the cytosol_0. UTP alpha D galactose 1 phosphate uridylyltransferase (EC 2.7.7.10), encoded by fig|6666666.1104744.peg.2265.
- H2O + Stachyose => Galactose + Melitose in the cytosol_0. a-galactosidase (stachyose) (EC 3.2.1.22), encoded by fig|6666666.1104744.peg.1151 or fig|6666666.1104744.peg.1711 or fig|6666666.1104744.peg.160 or fig|6666666.1104744.peg.636 or fig|6666666.1104744.peg.1100.
- H2O + Melibiose <=> D-Glucose + Galactose in the cytosol_0. melibiose galactohydrolase (EC 3.2.1.22), encoded by fig|6666666.1104744.peg.1151 or fig|6666666.1104744.peg.160 or fig|6666666.1104744.peg.1711 or fig|6666666.1104744.peg.636 or fig|6666666.1104744.peg.1100.
- ATP + Galactose <=> ADP + H+ + D-Galactose 1-phosphate in the cytosol_0. ATP:D-galactose 1-phosphotransferase (EC 2.7.1.6), encoded by fig|6666666.1104744.peg.1757.
- H2O + Melitose => Sucrose + Galactose in the cytosol_0. Raffinose galactohydrolase (EC 3.2.1.22), encoded by fig|6666666.1104744.peg.636 or fig|6666666.1104744.peg.1100 or fig|6666666.1104744.peg.1151 or fig|6666666.1104744.peg.160 or fig|6666666.1104744.peg.1711.
- H2O + Melitose => D-Fructose + Melibiose in the cytosol_0. Raffinose fructohydrolase (EC 3.2.1.26), encoded by fig|6666666.1104744.peg.703.
- H2O + Manninotriose => Galactose + Melibiose in the cytosol_0. rxn03838 (EC 3.2.1.22), encoded by fig|6666666.1104744.peg.636 or fig|6666666.1104744.peg.1100 or fig|6666666.1104744.peg.1151 or fig|6666666.1104744.peg.160 or fig|6666666.1104744.peg.1711.

Genes: fig|6666666.1104744.peg.1149, fig|6666666.1104744.peg.2678, fig|6666666.1104744.peg.1779, fig|6666666.1104744.peg.460, fig|6666666.1104744.peg.1757, fig|6666666.1104744.peg.4176, fig|6666666.1104744.peg.334, fig|6666666.1104744.peg.3893, fig|6666666.1104744.peg.1367, fig|6666666.1104744.peg.1151, fig|6666666.1104744.peg.160, fig|6666666.1104744.peg.1711, fig|6666666.1104744.peg.636, fig|6666666.1104744.peg.1100, fig|6666666.1104744.peg.2265, fig|6666666.1104744.peg.703